Methionine Metabolism in Limosilactobacillus reuteri
Subsystem of Lreu_MM4_1A (Lactobacillus_reuteri_MM41A_GEM), a genome-scale metabolic model of Limosilactobacillus reuteri. It holds 17 reactions and 21 genes.
The model file names no subsystems; reactions are grouped by the subsystem or pathway that their identifiers have in BiGG, VMH, KEGG or MetaCyc, so a group may be only a fragment of its pathway.

1. Methionine transaminase, EC 2.6.1.5, 2.6.1.57
   4-Methylthio-2-oxobutanoate + L-Glutamate <-> 2-Oxoglutarate + H+ + L-Methionine  (cytosol)
   Genes: HMPREF0536_RS04825
   Rhea 25796, 25797; KEGG R07396; MetaNetX MNXR95923

2. Methionine adenosyltransferase, EC 2.5.1.6
   ATP + H2O + L-Methionine -> S-Adenosyl-L-methionine + Phosphate + Diphosphate  (cytosol)
   Genes: HMPREF0536_RS06605
   Rhea 21080, 21081; KEGG R00177; MetaNetX MNXR101407

3. Homocysteine S-methyltransferase, EC 2.1.1.-, 2.1.1.10
   S-Adenosyl-L-methionine + L-Homocysteine -> S-Adenosyl-L-homocysteine + H+ + L-Methionine  (cytosol)
   Genes: HMPREF0536_RS05635 or HMPREF0536_RS00780
   Rhea 21820, 21821; KEGG R00650; MetaNetX MNXR100577

4. S-adenosylhomocysteine nucleosidase, EC 3.2.2.9
   S-Adenosyl-L-homocysteine + H2O -> Adenine + S-Ribosyl-L-homocysteine  (cytosol)
   Genes: HMPREF0536_RS05550
   Rhea 17805, 17806; KEGG R00194; MetaNetX MNXR95625

5. S-ribosylhomocysteine cleavage enzyme, EC 4.4.1.21
   S-Ribosyl-L-homocysteine -> 4,5-dihydroxy-2,3-pentanedione + L-Homocysteine  (cytosol)
   Genes: HMPREF0536_RS08125
   Rhea 17753, 17754; KEGG R01291; MetaNetX MNXR104026

6. O-Acetyl-L-homoserine acetate-lyase (adding methanethiol), EC 2.5.1.49
   O Acetyl L homoserine + Hydrogen sulfide <-> Acetate + H+ + L-Homocysteine  (cytosol)
   Genes: HMPREF0536_RS09570

7. Cystathionine beta synthase, EC 4.2.1.22
   L-Homocysteine + L-Serine -> L-Cystathionine + H2O  (cytosol)
   Genes: HMPREF0536_RS07965
   Rhea 10112, 10113; KEGG R01290; MetaNetX MNXR97019

8. Cystathionine g lyase, EC 4.4.1.1
   L-Cystathionine + H2O -> 2-Oxobutanoate + L-Cysteine + Ammonium  (cytosol)
   Genes: lp_3517_missing or HMPREF0536_RS01725
   Rhea 14005, 14006; KEGG R01001; MetaNetX MNXR97012

9. O-succinylhomoserine lyase (L-cysteine), EC 2.5.1.48
   L-Cysteine + O-Succinyl-L-homoserine -> L-Cystathionine + H+ + Succinate  (cytosol)
   Genes: HMPREF0536_RS01725
   Rhea 20397, 20398; KEGG R03260; MetaNetX MNXR104380

10. Cystathionine b-lyase, EC 4.4.1.8
   L-Cystathionine + H2O -> L-Homocysteine + Ammonium + Pyruvate  (cytosol)
   Genes: (HMPREF0536_RS01725 or (b3008_missing or HMPREF0536_RS09755)) or (HMPREF0536_RS01725 or lp_3517_missing)
   Rhea 13965, 13966; KEGG R01286; MetaNetX MNXR96469

11. Homocysteine Methyltransferase, EC 2.1.1.10
   L-Homocysteine + S-Methyl-L-methionine -> H+ + 2 L-Methionine  (cytosol)
   Genes: HMPREF0536_RS00780
   Rhea 26337, 26338; KEGG R11063; MetaNetX MNXR100578

12. Methionine g lyase, EC 4.4.1.11
   H2O + L-Methionine -> 2-Oxobutanoate + Methanethiol + Ammonium  (cytosol)
   Genes: HMPREF0536_RS01725
   Rhea 23800, 23801; KEGG R00654; MetaNetX MNXR101474

13. 5-methyltetrahydropteroyltriglutamate-homocysteine S-methyltransferase, EC 2.1.1.14
   L-Homocysteine + 5-Methyltetrahydropteroyltri-L-glutamate -> Tetrahydropteroyltri-L-glutamate + L-Methionine  (cytosol)
   Genes: HMPREF0536_RS09550 or HMPREF0536_RS00585

14. Homoserine O trans acetylase, EC 2.3.1.31
   Acetyl-CoA + L-Homoserine <-> O Acetyl L homoserine + Coenzyme A  (cytosol)
   Genes: HMPREF0536_RS09140
   Rhea 13701, 13702; KEGG R01776; MetaNetX MNXR100736

15. Homoserine O-succinyltransferase, EC 2.3.1.46
   L-Homoserine + Succinyl-CoA -> Coenzyme A + O-Succinyl-L-homoserine  (cytosol)
   Genes: HMPREF0536_RS09140
   Rhea 22008, 22009; KEGG R01777; MetaNetX MNXR100741

16. L-methionine-S-oxide reductase, EC 1.8.4.11, 1.8.4.13, 1.8.4.14
   L-Methionine Sulfoxide + Reduced thioredoxin -> H2O + L-Methionine + Oxidized thioredoxin  (cytosol)
   Genes: (b3551_missing and b2582_missing) or (b2582_missing and HMPREF0536_RS06105) or (b3781_missing and HMPREF0536_RS06105) or (b3551_missing and b3781_missing)
   KEGG R02025, R07606; MetaNetX MNXR101484

17. L-methionine-R-sulfoxide reductase, EC 1.8.4.11, 1.8.4.13, 1.8.4.14
   L-methionine-R-sulfoxide + Reduced thioredoxin -> H2O + L-Methionine + Oxidized thioredoxin  (cytosol)
   Genes: (b1832_missing and b3781_missing) or (b2582_missing and HMPREF0536_RS01110) or (b3781_missing and HMPREF0536_RS01110) or (b1832_missing and b2582_missing)
   KEGG R02025, R07606; MetaNetX MNXR101484